One subsystem of 1629719.0 (lanl/friendlyNets), a genome-scale metabolic model of Clostridiaceae bacterium BRH_c20a: 3 reactions and 5 genes.
The model file names no subsystems; reactions are grouped by the subsystem or pathway that their identifiers have in BiGG, VMH, KEGG or MetaCyc, so a group may be only a fragment of its pathway.

1. D-Fructose 1-phosphate D-glyceraldehyde-3-phosphate-lyase, EC 4.1.2.13
   D-fructose-1-phosphate <-> D-Glyceraldehyde + Glycerone-phosphate  (cytosol)
   Genes: KJS19429.1 or KJS20794.1 or KJS20780.1 or KJS19462.1

2. D-Mannose 6-phosphate 1,6-phosphomutase, EC 5.4.2.8
   D-mannose-6-phosphate <-> D-Mannose1-phosphate  (cytosol)
   Genes: KJS22013.1

3. ATP:D-fructose 6-phosphotransferase, EC 2.7.1.1, 2.7.1.4
   ATP + D-Fructose -> 6-O-phosphonato-beta-D-fructofuranose + ADP + H+  (cytosol)

Subsystem: Fructose and mannose metabolism